# Degradation of aromatic compounds - Mycoplasma yeatsii
KEGG pathway myt01220
Organism: Mycoplasma yeatsii (Prokaryotes > Bacteria > Mycoplasmatota > Mycoplasma)
Derived from the reference map by orthology, which does not show that the pathway is active here.
Class: Pathway map

[Reactions]
  1-Hydroxymethylnaphthalene => 1-Naphthaldehyde. 1-Hydroxymethylnaphthalene + NAD+ <=> 1-Naphthaldehyde + NADH + H+ (R06917, EC 1.1.1.1). Catalysed by alcohol dehydrogenase, propanol-preferring: adh (MYE_00095).
  (2-Naphthyl)methanol => 2-Naphthaldehyde. (2-Naphthyl)methanol + NAD+ <=> 2-Naphthaldehyde + NADH + H+ (R06927, EC 1.1.1.1). Catalysed by alcohol dehydrogenase, propanol-preferring: adh.
